# Cardiolipin Biosynthesis CL(16:1(9Z)/18:2(9Z,12Z)/22:5(4Z,7Z,10Z,13Z,16Z)/16:1(9Z)) (SMP0027760, PW028637)

Organism: Homo sapiens
Category: Metabolite Pathway / Metabolic

## Reactions
1. NADH + Dihydroxyacetone phosphate + Hydrogen Ion => NAD + Glycerol 3-phosphate; enzyme: Glycerol-3-phosphate dehydrogenase [NAD(+)], cytoplasmic (GPD1)
2. Palmitoleyl-CoA + Glycerol 3-phosphate => Coenzyme A + LPA(16:1(9Z)/0:0); enzyme: Glycerol-3-phosphate acyltransferase 1, mitochondrial (GPAM)
3. Linoleoyl-CoA + LPA(16:1(9Z)/0:0) => Coenzyme A + PA(16:1(9Z)/18:2(9Z,12Z)); enzyme: 1-acyl-sn-glycerol-3-phosphate acyltransferase epsilon (AGPAT5)
4. PA(16:1(9Z)/18:2(9Z,12Z)) + Cytidine triphosphate => Pyrophosphate + CDP-DG(16:1(9Z)/18:2(9Z,12Z)); enzyme: Phosphatidate cytidylyltransferase 2 (CDS2); EC 2.7.7.41
5. CDP-DG(16:1(9Z)/18:2(9Z,12Z)) + Glycerol 3-phosphate => Cytidine monophosphate + PGP(16:1(9Z)/18:2(9Z,12Z)); enzyme: CDP-diacylglycerol--glycerol-3-phosphate 3-phosphatidyltransferase, mitochondrial (PGS1); EC 2.7.8.5
6. Water + PGP(16:1(9Z)/18:2(9Z,12Z)) => PG(16:1(9Z)/18:2(9Z,12Z)) + Phosphate; enzyme: Phosphatidylglycerophosphatase and protein-tyrosine phosphatase 1 (PTPMT1)
7. CDP-DG(22:5(4Z,7Z,10Z,13Z,16Z)/16:1(9Z)) + PG(16:1(9Z)/18:2(9Z,12Z)) => CL(16:1(9Z)/18:2(9Z,12Z)/22:5(4Z,7Z,10Z,13Z,16Z)/16:1(9Z)) + Cytidine monophosphate; enzyme: Cardiolipin synthase (CRLS1)

## Linked pathways
Glycolysis via Dihydroxyacetone phosphate

## Proteins
Phosphatidate cytidylyltransferase 2 (CDS2, O95674); Cardiolipin synthase (CRLS1, Q9UJA2); CDP-diacylglycerol--glycerol-3-phosphate 3-phosphatidyltransferase, mitochondrial (PGS1, Q32NB8); Glycerol-3-phosphate acyltransferase 1, mitochondrial (GPAM, Q9HCL2); Glycerol-3-phosphate dehydrogenase [NAD(+)], cytoplasmic (GPD1, P21695); Phosphatidylglycerophosphatase and protein-tyrosine phosphatase 1 (PTPMT1, Q8WUK0); 1-acyl-sn-glycerol-3-phosphate acyltransferase epsilon (AGPAT5, Q9NUQ2)

## Metabolites
CDP-DG(16:1(9Z)/18:2(9Z,12Z)); CDP-DG(22:5(4Z,7Z,10Z,13Z,16Z)/16:1(9Z)); CL(16:1(9Z)/18:2(9Z,12Z)/22:5(4Z,7Z,10Z,13Z,16Z)/16:1(9Z)); Coenzyme A; Cytidine monophosphate; Cytidine triphosphate; Dihydroxyacetone phosphate; Glycerol 3-phosphate; Hydrogen Ion; LPA(16:1(9Z)/0:0); Linoleoyl-CoA; NAD; NADH; PA(16:1(9Z)/18:2(9Z,12Z)); PG(16:1(9Z)/18:2(9Z,12Z)); PGP(16:1(9Z)/18:2(9Z,12Z)); Palmitoleyl-CoA; Phosphate; Pyrophosphate; Water

## Description
Cardiolipin (CL) is an important component of the inner mitochondrial membrane where it constitutes about 20% of the total lipid composition. It is essential for the optimal function of numerous enzymes that are involved in mitochondrial energy metabolism. (Wikipedia) Cardiolipin biosynthesis occurs mainly in the mitochondria, but there also exists an alternative synthesis route for CDP-diacylglycerol that takes place in the endoplasmic reticulum. This second route may supplement this pathway. All membrane-localized enzymes are coloured dark green in the image. First, dihydroxyacetone phosphate (or glycerone phosphate) from glycolysis is used by the cytosolic enzyme glycerol-3-phosphate dehydrogenase [NAD(+)] to synthesize sn-glycerol 3-phosphate. Second, the mitochondrial outer membrane enzyme glycerol-3-phosphate acyltransferase esterifies an acyl-group to the sn-1 position of sn-glycerol 3-phosphate to form 1-acyl-sn-glycerol 3-phosphate (lysophosphatidic acid or LPA). Third, the enzyme 1-acyl-sn-glycerol-3-phosphate acyltransferase converts LPA into phosphatidic acid (PA or 1,2-diacyl-sn-glycerol 3-phosphate) by esterifying an acyl-group to the sn-2 position of the glycerol backbone. PA is then transferred to the inner mitochondrial membrane to continue cardiolipin synthesis. Fourth, magnesium-dependent phosphatidate cytidylyltransferase catalyzes the conversion of PA into CDP-diacylglycerol. Fifth, CDP-diacylglycerol--glycerol-3-phosphate 3-phosphatidyltransferase synthesizes phosphatidylglycerophosphate (PGP). Sixth, phosphatidylglycerophosphatase and protein-tyrosine phosphatase dephosphorylates PGP to form phosphatidylglycerol (PG). Last, cardiolipin synthase catalyzes the synthesis of cardiolipin by transferring a phosphatidyl group from a second CDP-diacylglycerol to PG. It requires a divalent metal cation cofactor.

## References
PMID 16678169, PMID 21173190, PMID 22409430, PMID 18238778, PMID 16460752, PMID 24549054, PMID 7772607, PMID 14702039, PMID 17974005